Styrene degradation - Pseudomonas sp. NS1(2017)
KEGG pathway psns00643
Organism: Pseudomonas sp. NS1(2017) (Prokaryotes > Bacteria > other Gammaproteobacteria > Pseudomonas)
The steps and any description are KEGG's general ones. This genome's genes are matched to them by orthology.
Only part of this genome's gene assignments is listed here.
Class: Metabolism > Xenobiotics biodegradation and metabolism

## Reactions
- Homogentisate => 4-Maleylacetoacetate. Homogentisate + Oxygen <=> 4-Maleylacetoacetate (R02519, EC 1.13.11.5). Catalysed by homogentisate 1,2-dioxygenase: CI807_12000.
- 4-Maleylacetoacetate <=> 4-Fumarylacetoacetate (R03181, EC 5.2.1.2). Catalysed by maleylacetoacetate isomerase: maiA (CI807_12010).
- 4-Fumarylacetoacetate => Fumarate + Acetoacetate. Acetoacetate + Fumarate <=> 4-Fumarylacetoacetate + H2O (R01364, EC 3.7.1.2). Catalysed by fumarylacetoacetase: fahA (CI807_12005).
- Acrylic acid => Propenoyl-CoA. Acetyl-CoA + Acrylic acid <=> Acetate + Propenoyl-CoA (R05509, EC 2.8.3.12). Catalysed by glutaconate CoA-transferase, subunit A: CI807_13710; glutaconate CoA-transferase, subunit B: CI807_13715.
- Acrylamide => Acrylic acid. Acrylic acid + Ammonia <=> Acrylamide + H2O (R05551, EC 3.5.1.4). Catalysed by amidase: CI807_13865, CI807_23685.
- Phenylacetaldehyde => Phenylacetic acid. Phenylacetaldehyde + NAD+ + H2O <=> Phenylacetic acid + NADH + H+ (R02536, EC 1.2.1.39). Catalysed by phenylacetaldehyde dehydrogenase: CI807_17870.
- 2-Phenylacetamide => Phenylacetic acid. 2-Phenylacetamide + H2O <=> Phenylacetic acid + Ammonia (R02540, EC 3.5.1.4). Catalysed by amidase: CI807_13865, CI807_23685.
- Phenylacetonitrile => Phenylacetic acid. Phenylacetonitrile + 2 H2O <=> Phenylacetic acid + Ammonia (R07855, EC 3.5.5.1). Catalysed by nitrilase: CI807_20310.
